Pantothenate and CoA biosynthesis in Bifidobacterium breve (strain ACS-071-V-Sch8b)
Subsystem of Path2Models BMID000000141922, a genome-scale metabolic model of Bifidobacterium breve (strain ACS-071-V-Sch8b). It holds 11 reactions and 11 genes.
The model assigns no subsystems; reactions are grouped by the KEGG pathway of their KEGG reaction, so a group may be only a fragment of its pathway. Arrows are two-way because the pipeline did not curate directions.

1. pyruvate:pyruvate acetaldehydetransferase (decarboxylating), EC 2.2.1.6, 4.1.3.18
   H(+) + 2 pyruvate ⇌ CO(2) + 2-acetyllactate  (intracellular)
   Genes: HMPREF9228_0403 or HMPREF9228_0404
   KEGG R00006, R00226

2. 2,3-Dihydroxy-3-methylbutanoate:NADP+ oxidoreductase (isomerizing), EC 1.1.1.86
   H(+) + 2-acetyllactate + NADPH ⇌ NADP(+) + 2,3-dihydroxy-3-methylbutanoate  (intracellular)
   Genes: HMPREF9228_0107 or HMPREF9228_0108
   KEGG R03051, R04439

3. 2,3-Dihydroxy-3-methylbutanoate hydro-lyase, EC 4.2.1.9
   2,3-dihydroxy-3-methylbutanoate ⇌ H2O + 3-methyl-2-oxobutanoate  (intracellular)
   Genes: HMPREF9228_0474
   KEGG R01209, R04441

4. L-Valine:2-oxoglutarate aminotransferase, EC 2.6.1.42, 2.6.1.6
   3-methyl-2-oxobutanoate + L-glutamate ⇌ L-valine zwitterion + 2-oxoglutarate  (intracellular)
   Genes: HMPREF9228_0935 or HMPREF9228_0863
   KEGG R01214

5. ATP:dephospho-CoA 3'-phosphotransferase, EC 2.7.1.24
   H(+) + CoA + ADP ⇌ ATP + 3'-dephospho-CoA(2-)  (intracellular)
   Genes: HMPREF9228_1104
   KEGG R00130

6. ATP:pantetheine-4'-phosphate adenylyltransferase, EC 2.7.7.3
   H(+) + ATP + D-pantetheine 4'-phosphate ⇌ diphosphate(3-) + 3'-dephospho-CoA(2-)  (intracellular)
   Genes: HMPREF9228_0409
   KEGG R03035

7. Dephospho-CoA nucleotidohydrolase, EC 3.6.1.9
   H2O + 3'-dephospho-CoA(2-) ⇌ 2 H(+) + AMP + D-pantetheine 4'-phosphate  (intracellular)
   Genes: HMPREF9228_0409
   KEGG R03036

8. ATP:pantothenate 4'-phosphotransferase, EC 2.7.1.33, 2.7.1.34
   H(+) + D-pantetheine 4'-phosphate + ADP ⇌ pantetheine + ATP  (intracellular)
   Genes: HMPREF9228_1364
   KEGG R02971

9. CoA:apo-[acyl-carrier-protein] pantetheinephosphotransferase, EC 2.7.8.-, 2.7.8.7
   CoA + apo-[acyl-carrier protein] ⇌ adenosine 3',5'-bisphosphate + holo-[acyl-carrier protein]  (intracellular)
   Genes: HMPREF9228_0364
   KEGG R01625

10. ATP:pantothenate 4'-phosphotransferase, EC 2.7.1.33
   H(+) + N-[(R)-4-phosphonatopantothenoyl]-L-cysteinate + ADP ⇌ ATP + N-[(R)-pantothenoyl]-L-cysteinate  (intracellular)
   Genes: HMPREF9228_1364
   KEGG R04391

11. ATP:pantothenate 4'-phosphotransferase, EC 2.7.1.33
   H(+) + (R)-4'-phosphopantothenate + ADP ⇌ ATP + (R)-pantothenate  (intracellular)
   Genes: HMPREF9228_1364
   KEGG R03018

Genes: HMPREF9228_0935, HMPREF9228_0863, HMPREF9228_0474, HMPREF9228_0403, HMPREF9228_0404, HMPREF9228_1104, HMPREF9228_0364, HMPREF9228_1364, HMPREF9228_0107, HMPREF9228_0108, HMPREF9228_0409